SRR9222354.asm1 (Gibbons-Lab/2021_microbiome_course_data): Purine metabolism
Organism: an organism or community that the file does not name
12 reactions and 10 genes.
The model file names no subsystems; reactions are grouped by the subsystem or pathway that their identifiers have in BiGG, VMH, KEGG or MetaCyc, so a group may be only a fragment of its pathway.

1. DGTP:pyruvate 2-O-phosphotransferase, cytosol (AGPOP), EC 2.7.1.40
   DGDP + H+ + Phosphoenolpyruvate -> DGTP + Pyruvate  (cytosol)
   Genes: k79_91_83

2. ANTDR
   ATP + Reduced FMN -> DATP + FMN C17H19N4O9P + H2O  (cytosol)
   Genes: k79_32_87

3. AP3S
   ADP + ATP + 4 H+ -> P1,P3-Bis(5-adenosyl) triphosphate + Diphosphate  (cytosol)
   Genes: k79_62_18

4. TPHAP
   H2O + P1,P3-Bis(5-adenosyl) triphosphate -> ADP + AMP + 5 H+  (cytosol)

5. Deoxyadenosine kinase (DADNK), EC 2.7.1.145, 2.7.1.74, 2.7.1.76
   ATP + Deoxyadenosine -> ADP + DAMP + H+  (cytosol)
   Genes: k79_55_5 or k79_93_161

6. Deoxyguanosine kinase (DGNSK), EC 2.7.1.113, 2.7.1.145, 2.7.1.74
   ATP + Deoxyguanosine -> ADP + DGMP + H+  (cytosol)
   Genes: k79_55_6 or k79_67_10 or k79_93_161

7. GDPDPKE
   ATP + GTP + 6 H+ -> AMP + PppGpp  (cytosol)
   Genes: k79_116_68 or k79_67_91

8. GDTPR
   H2O + PppGpp -> 8 H+ + Phosphate + Guanosine 3',5'-bis(diphosphate)  (cytosol)
   Genes: k79_116_68 or k79_32_33

9. PPGPPDPE
   H2O + PppGpp -> GTP + 7 H+ + Diphosphate  (cytosol)
   Genes: k79_67_91

10. R1PI
   2-Deoxy-D-ribose 1-phosphate + 2 H+ <-> 2-deoxy-alpha-D-ribose 1-phosphate  (cytosol)

11. RNTR2_2
   Reduced FMN + GTP -> DGTP + FMN C17H19N4O9P + H2O  (cytosol)
   Genes: k79_32_87

12. DATP:pyruvate O2-phosphotransferase Purine metabolism EC:2.7.1.40 (r0280)
   DADP + H+ + Phosphoenolpyruvate -> DATP + Pyruvate  (cytosol)
   Genes: k79_91_83